Cardiolipin Biosynthesis CL(22:5(7Z,10Z,13Z,16Z,19Z)/18:2(9Z,12Z)/18:2(9Z,12Z)/18:1(11Z)) (SMP0072520, PW073536)

Organism: Mus musculus
Category: Metabolic

Summary
Cardiolipin (CL) is an important component of the inner mitochondrial membrane where it constitutes about 20% of the total lipid composition. It is essential for the optimal function of numerous enzymes that are involved in mitochondrial energy metabolism (Wikipedia). Cardiolipin biosynthesis occurs mainly in the mitochondria, but there also exists an alternative synthesis route for CDP-diacylglycerol that takes place in the endoplasmic reticulum. This second route may supplement this pathway. All membrane-localized enzymes are coloured dark green in the image. First, dihydroxyacetone phosphate (or glycerone phosphate) from glycolysis is used by the cytosolic enzyme glycerol-3-phosphate dehydrogenase [NAD(+)] to synthesize sn-glycerol 3-phosphate. Second, the mitochondrial outer membrane enzyme glycerol-3-phosphate acyltransferase esterifies an acyl-group to the sn-1 position of sn-glycerol 3-phosphate to form 1-acyl-sn-glycerol 3-phosphate (lysophosphatidic acid or LPA). Third, the enzyme 1-acyl-sn-glycerol-3-phosphate acyltransferase converts LPA into phosphatidic acid (PA or 1,2-diacyl-sn-glycerol 3-phosphate) by esterifying an acyl-group to the sn-2 position of the glycerol backbone. PA is then transferred to the inner mitochondrial membrane to continue cardiolipin synthesis. Fourth, magnesium-dependent phosphatidate cytidylyltransferase catalyzes the conversion of PA into CDP-diacylglycerol. Fifth, CDP-diacylglycerol--glycerol-3-phosphate 3-phosphatidyltransferase synthesizes phosphatidylglycerophosphate (PGP). Sixth, phosphatidylglycerophosphatase and protein-tyrosine phosphatase dephosphorylates PGP to form phosphatidylglycerol (PG). Last, cardiolipin synthase catalyzes the synthesis of cardiolipin by transferring a phosphatidyl group from a second CDP-diacylglycerol to PG. It requires a divalent metal cation cofactor.

Proteins
Glycerol-3-phosphate acyltransferase 1, mitochondrial (Gpam, Q61586); Phosphatidylglycerophosphatase and protein-tyrosine phosphatase 1 (Ptpmt1, Q66GT5); CDP-diacylglycerol--glycerol-3-phosphate 3-phosphatidyltransferase, mitochondrial (Pgs1, Q8BHF7); Phosphatidate cytidylyltransferase 2 (Cds2, Q99L43); 1-acyl-sn-glycerol-3-phosphate acyltransferase epsilon (Agpat5, Q9D1E8); Cardiolipin synthase (CMP-forming) (Crls1, Q80ZM8); Glycerol-3-phosphate dehydrogenase [NAD(+)], cytoplasmic (Gpd1, P13707)

Metabolites
CDP-DG(18:2(9Z,12Z)/18:1(11Z)); CDP-DG(22:5(7Z,10Z,13Z,16Z,19Z)/18:2(9Z,12Z)); CL(22:5(7Z,10Z,13Z,16Z,19Z)/18:2(9Z,12Z)/18:2(9Z,12Z)/18:1(11Z)); Clupanodonoyl-CoA; Coenzyme A; Cytidine monophosphate; Cytidine triphosphate; Dihydroxyacetone phosphate; Glycerol 3-phosphate; Hydrogen Ion; LPA(22:5(7Z,10Z,13Z,16Z,19Z)/0:0); Linoleoyl-CoA; NAD; NADH; PA(22:5(7Z,10Z,13Z,16Z,19Z)/18:2(9Z,12Z)); PG(22:5(7Z,10Z,13Z,16Z,19Z)/18:2(9Z,12Z)); PGP(22:5(7Z,10Z,13Z,16Z,19Z)/18:2(9Z,12Z)); Phosphate; Pyrophosphate; Water

Steps
1. NADH + Dihydroxyacetone phosphate + Hydrogen Ion => NAD + Glycerol 3-phosphate; catalyst: Glycerol-3-phosphate dehydrogenase [NAD(+)], cytoplasmic (Gpd1)
2. Clupanodonoyl-CoA + Glycerol 3-phosphate => Coenzyme A + LPA(22:5(7Z,10Z,13Z,16Z,19Z)/0:0); catalyst: Glycerol-3-phosphate acyltransferase 1, mitochondrial (Gpam)
3. Linoleoyl-CoA + LPA(22:5(7Z,10Z,13Z,16Z,19Z)/0:0) => PA(22:5(7Z,10Z,13Z,16Z,19Z)/18:2(9Z,12Z)) + Coenzyme A; catalyst: 1-acyl-sn-glycerol-3-phosphate acyltransferase epsilon (Agpat5)
4. Transport: PA(22:5(7Z,10Z,13Z,16Z,19Z)/18:2(9Z,12Z)) [Mitochondrial Outer Membrane] => PA(22:5(7Z,10Z,13Z,16Z,19Z)/18:2(9Z,12Z)) [Mitochondrial Inner Membrane]
5. PA(22:5(7Z,10Z,13Z,16Z,19Z)/18:2(9Z,12Z)) + Cytidine triphosphate => CDP-DG(22:5(7Z,10Z,13Z,16Z,19Z)/18:2(9Z,12Z)) + Pyrophosphate; catalyst: Phosphatidate cytidylyltransferase 2 (Cds2); EC 2.7.7.41
6. CDP-DG(22:5(7Z,10Z,13Z,16Z,19Z)/18:2(9Z,12Z)) + Glycerol 3-phosphate => Cytidine monophosphate + PGP(22:5(7Z,10Z,13Z,16Z,19Z)/18:2(9Z,12Z)); catalyst: CDP-diacylglycerol--glycerol-3-phosphate 3-phosphatidyltransferase, mitochondrial (Pgs1); EC 2.7.8.5
7. Water + PGP(22:5(7Z,10Z,13Z,16Z,19Z)/18:2(9Z,12Z)) => Phosphate + PG(22:5(7Z,10Z,13Z,16Z,19Z)/18:2(9Z,12Z)); catalyst: Phosphatidylglycerophosphatase and protein-tyrosine phosphatase 1 (Ptpmt1)
8. CDP-DG(18:2(9Z,12Z)/18:1(11Z)) + PG(22:5(7Z,10Z,13Z,16Z,19Z)/18:2(9Z,12Z)) => Cytidine monophosphate + CL(22:5(7Z,10Z,13Z,16Z,19Z)/18:2(9Z,12Z)/18:2(9Z,12Z)/18:1(11Z)); catalyst: Cardiolipin synthase (CMP-forming) (Crls1)

Linked pathways
Glycolysis via Dihydroxyacetone phosphate